fwgem Ectocarpus sp6 SP: vitamin E biosynthesis (tocopherols)
Organism: Ectocarpus
5 reactions and 9 genes.

- 3-(4-hydroxyphenyl)pyruvate + dioxygen => CO2 + homogentisate in the cytosol. 4-Hydroxyphenylpyruvate:oxygen oxidoreductase, encoded by (Ecto_sp6_S_contig57_14288_1) or (Ecto_sp6_S_contig106_1027_1) or (Ecto_sp6_S_contig105_984_1) or (Ecto_sp6_S_contig105_984_1 and Ecto_sp6_S_contig106_1027_1).
- phytyl diphosphate + homogentisate + H+ => 2-methyl-6-phytyl-1,4-benzoquinol + CO2 + diphosphate in the cytosol. rxn07331, encoded by Ecto_sp6_S_contig34_10145_1 and Ecto_sp6_S_contig278_8328_1.
- S-adenosyl-L-methionine + 2-methyl-6-phytyl-1,4-benzoquinol => S-adenosyl-L-homocysteine + H+ + 2,3-dimethyl-6-phytyl-1,4-benzoquinol in the cytosol. rxn07332, encoded by (Ecto_sp6_S_contig40_11670_1 and Ecto_sp6_S_contig214_6704_1) or (Ecto_sp6_S_contig161_4650_1).
- S-adenosyl-L-methionine + δ-tocopherol => S-adenosyl-L-homocysteine + β-tocopherol + H+ in the cytosol. rxn07335, encoded by (Ecto_sp6_S_contig40_11670_1 and Ecto_sp6_S_contig214_6704_1) or (Ecto_sp6_S_contig44_12323_1).
- S-adenosyl-L-methionine + γ-tocopherol => S-adenosyl-L-homocysteine + α-tocopherol + H+ in the cytosol. S-adenosyl-L-methionine:gamma-tocopherol 5-O-methyltransferase, encoded by (Ecto_sp6_S_contig40_11670_1 and Ecto_sp6_S_contig214_6704_1) or (Ecto_sp6_S_contig44_12323_1).

Genes: Ecto_sp6_S_contig57_14288_1, Ecto_sp6_S_contig106_1027_1, Ecto_sp6_S_contig105_984_1, Ecto_sp6_S_contig34_10145_1, Ecto_sp6_S_contig278_8328_1, Ecto_sp6_S_contig40_11670_1, Ecto_sp6_S_contig214_6704_1, Ecto_sp6_S_contig161_4650_1, Ecto_sp6_S_contig44_12323_1